Generated by homology with MetaCyc database (JunGeng/Microbiota-D3): UDP-N-acetyl-D-glucosamine biosynthesis I
Organism: Streptococcus gordonii str. Challis substr. CH1
5 reactions and 4 genes.

reaction | equation | compartment | EC | gene rule | PMID
PGLUCISOM-RXN: phosphohexose isomerase;phosphoglucose isomerase;glucose-6-phosphate isomerase;Glucose-6-phosphate isomerase;glucose 6-phosphate isomerase | D-glucose-6-phosphate ⇌ beta-D-fructofuranose 6-phosphate | system | 5.3.1.9 | WP_011999696.1 | -
L-GLN-FRUCT-6-P-AMINOTRANS-RXN: glutamine:fructose-6-phosphate amidotransferase;D-glucosamine-6-phosphate synthase;glutaminemdashfructose-6-phosphate transaminase;glucosamine:fructose-6-phosphate aminotransferase;L-glutaminemdashD-fructose-6-phosphate aminotransferase;glucosamine-fructose-6-phosphate aminotransferase | beta-D-fructofuranose 6-phosphate + L-glutamine ⇌ D-Glucosamine phosphate + L-glutamate | system | 2.6.1.16 | WP_012130794.1 | -
5.4.2.10-RXN: phosphoglucosamine mutase | D-Glucosamine phosphate ⇌ alpha-D-glucosamine 1-phosphate | system | 5.4.2.10 | WP_008808904.1 | -
2.3.1.157-RXN: glucosamine-1-phosphate N-acetyltransferase;glucosamine-1-phosphate acetyltransferase | acetyl-CoA + alpha-D-glucosamine 1-phosphate → CoA + N-acetyl-alpha-D-glucosamine 1-phosphate + H+ | system | 2.3.1.157 | WP_012130546.1 | -
NAG1P-URIDYLTRANS-RXN: UDP-N-acetylglucosamine pyrophosphorylase;N-acetylglucosamine-1-phosphate uridylyltransferase;N-acetylglucosamine-1-phosphate uridyltransferase;UDP-N-acetylglucosamine diphosphorylase | N-acetyl-alpha-D-glucosamine 1-phosphate + H+ + UTP → diphosphate + UDP-N-acetyl-alpha-D-glucosamine | system | 2.7.7.23 | WP_012130546.1 | -

Genes: WP_012130794.1, WP_008808904.1, WP_012130546.1, WP_011999696.1